One subsystem of EMBL GEMs Oceanobacillus massiliensis str N diop Ndiop, a genome-scale metabolic model of Oceanobacillus massiliensis str N diop Ndiop: 13 reactions and 14 genes.
The model file names no subsystems; reactions are grouped by the subsystem or pathway that their identifiers have in BiGG, VMH, KEGG or MetaCyc, so a group may be only a fragment of its pathway.

1. Aspartate kinase, EC 2.7.2.4
   L-Aspartate + ATP ⇌ 4-Phospho-L-aspartate + ADP  (cytosol)
   Genes: WP_010649226.1

2. Aspartate-semialdehyde dehydrogenase, EC 1.2.1.11
   L-Aspartate 4-semialdehyde + Nicotinamide adenine dinucleotide phosphate + Phosphate ⇌ 4-Phospho-L-aspartate + H+ + Nicotinamide adenine dinucleotide phosphate - reduced  (cytosol)
   Genes: WP_010649228.1

3. Homoserine dehydrogenase (NADPH), EC 1.1.1.3
   L-Homoserine + Nicotinamide adenine dinucleotide phosphate ⇌ L-Aspartate 4-semialdehyde + H+ + Nicotinamide adenine dinucleotide phosphate - reduced  (cytosol)
   Genes: WP_010651901.1

4. Dihydrodipicolinate synthase
   L-Aspartate 4-semialdehyde + Pyruvate → 2,3-Dihydrodipicolinate + H+ + 2 H2O  (cytosol)
   Genes: WP_010650537.1

5. Dihydrodipicolinate reductase (NADPH), EC 1.3.1.26
   2,3-Dihydrodipicolinate + H+ + Nicotinamide adenine dinucleotide phosphate - reduced → Nicotinamide adenine dinucleotide phosphate + 2,3,4,5-Tetrahydrodipicolinate  (cytosol)
   Genes: WP_010650632.1

6. Tetrahydrodipicolinate succinylase, EC 2.3.1.117
   H2O + Succinyl-CoA + 2,3,4,5-Tetrahydrodipicolinate → Coenzyme A + N-Succinyl-2-L-amino-6-oxoheptanedioate  (cytosol)
   Genes: WP_010647552.1 or WP_010648142.1

7. Succinyldiaminopimelate transaminase, EC 2.6.1.17
   2-Oxoglutarate + N-Succinyl-LL-2,6-diaminoheptanedioate ⇌ L-Glutamate + N-Succinyl-2-L-amino-6-oxoheptanedioate  (cytosol)

8. Homoserine kinase, EC 2.7.1.39
   ATP + L-Homoserine → ADP + H+ + O-Phospho-L-homoserine  (cytosol)
   Genes: WP_010651903.1

9. Threonine synthase, EC 4.2.3.1
   H2O + O-Phospho-L-homoserine → Phosphate + L-Threonine  (cytosol)
   Genes: WP_010651902.1

10. Succinyl-diaminopimelate desuccinylase, EC 3.5.1.18
   H2O + N-Succinyl-LL-2,6-diaminoheptanedioate → LL-2,6-Diaminoheptanedioate + Succinate  (cytosol)
   Genes: WP_010650790.1

11. Diaminopimelate epimerase, EC 5.1.1.7
   LL-2,6-Diaminoheptanedioate ⇌ Meso-2,6-Diaminoheptanedioate  (cytosol)
   Genes: WP_044476717.1

12. Diaminopimelate decarboxylase, EC 4.1.1.20
   Meso-2,6-Diaminoheptanedioate + H+ → CO2 + L-Lysine  (cytosol)
   Genes: WP_010650752.1

13. Lysine decarboxylase, EC 4.1.1.18
   H+ + L-Lysine → 1,5-Diaminopentane + CO2  (cytosol)
   Genes: WP_010648956.1 or WP_010650543.1

Subsystem: Threonine and Lysine Metabolism